GCA_030284685.1 (dienerlab/2026_strain_course): sedoheptulose bisphosphate bypass
Organism: an organism or community that the file does not name
5 reactions and 2 genes.

1. D-fructose-1,6-bisphosphate D-glyceraldehyde-3-phosphate-lyase (glycerone-phosphate-forming), EC 4.1.2.13
   D-fructose-1,6-bisphosphate ⇌ Glycerone-phosphate + Glyceraldehyde3-phosphate  (cytosol)
   Genes: JASUZV010000009_1_113

2. Sedoheptulose 1,7-bisphosphate D-glyceraldehyde-3-phosphate-lyase, EC 4.1.2.13
   Sedoheptulose 1,7-bisphosphate ⇌ Glycerone-phosphate + D-Erythrose4-phosphate  (cytosol)
   Genes: JASUZV010000009_1_113

3. D-Fructose 1-phosphate D-glyceraldehyde-3-phosphate-lyase, EC 4.1.2.13
   D-fructose-1-phosphate ⇌ Glycerone-phosphate + D-Glyceraldehyde  (cytosol)
   Genes: JASUZV010000009_1_113

4. beta-D-fructose-1,6-bisphosphate D-glyceraldehyde-3-phosphate-lyase (glycerone-phosphate-forming), EC 4.1.2.13
   1,6-di-O-phosphonato-beta-D-fructofuranose ⇌ Glycerone-phosphate + Glyceraldehyde3-phosphate  (cytosol)
   Genes: JASUZV010000009_1_113

5. ATP:Sedoheptulose 7-phosphate 1-phosphotransferase, EC 2.7.1.11
   ATP + Sedoheptulose7-phosphate → H+ + ADP + Sedoheptulose 1,7-bisphosphate  (cytosol)
   Genes: JASUZV010000012_1_24